Alanine and aspartate metabolism in Escherichia coli RN587 1
Subsystem of AGORA2 Escherichia coli RN587 1, a genome-scale metabolic model of Escherichia coli RN587 1, version 2.01. It holds 10 reactions and 14 genes.

reaction | equation | compartment | EC | gene rule | PMID
ALAR: Alanine Racemase | L-alanine <=> D-alanine | cytosol | 5.1.1.1 | 670899.3.1849.peg or 670899.3.4186.peg | -
ALAALA: D-alanine--D-alanine ligase (EC 6.3.2.4) | 2 D-alanine + ATP => ADP + D-Alanyl-D-alanine + H+ + phosphate | cytosol | 6.3.2.4 | - | -
DAAD: D-Amino acid dehydrogenase | D-alanine + FAD + H2O => FADH2 + Ammonium + Pyruvate | cytosol | 1.4.99.1 | ECRN5871_RS03910 | -
ARGSL: Argininosuccinate Lyase | N(omega)-(L-Arginino)succinate <=> L-arginine + Fumarate | cytosol | 4.3.2.1 | 670899.3.1946_26.peg or 670899.3.4089_25.peg | -
ARGSS: Argininosuccinate Synthase | L-aspartate + ATP + L-citrulline => AMP + N(omega)-(L-Arginino)succinate + H+ + Diphosphate | cytosol | 6.3.4.5 | 670899.3.2756_23.peg | -
ASNS1: Asparagine Synthase (Glutamine-Hydrolysing) | L-aspartate + ATP + L-glutamine + H2O => AMP + L-asparagine + L-glutamate + H+ + Diphosphate | cytosol | 6.3.5.4 | 670899.3.583_11.peg | -
r0127: L-Asparagine Amidohydrolase / Cyanoamino Acid Metabolism / Nitrogen Metabolism Ec:3.5.1.1 Ec:3.5.1.38 | L-asparagine + H2O => L-aspartate + Ammonium | cytosol | 3.5.1.38 | 670899.3.3014_15.peg or 670899.3.4778_16.peg | -
ASNS2: asparagine synthetase | L-aspartate + ATP + Ammonium => AMP + L-asparagine + H+ + Diphosphate | cytosol | 6.3.1.1 | 670899.3.2152.peg | -
ASPT: L-aspartase | L-aspartate => Fumarate + Ammonium | cytosol | 4.3.1.1 | ECRN5871_RS15210 | -
ASPTA: Aspartate Transaminase | 2-Oxoglutarate + L-aspartate <=> L-glutamate + Oxaloacetate | cytosol | 2.6.1.1 | 670899.3.1569.peg or 670899.3.4399.peg or 670899.3.966.peg | -

Genes: 670899.3.1849.peg, 670899.3.4186.peg, 670899.3.1946_26.peg, 670899.3.4089_25.peg, 670899.3.2756_23.peg, 670899.3.583_11.peg, 670899.3.2152.peg, ECRN5871_RS15210, 670899.3.1569.peg, 670899.3.4399.peg, 670899.3.966.peg, ECRN5871_RS03910, 670899.3.3014_15.peg, 670899.3.4778_16.peg